tetrahydrofolate biosynthesis in an organism or community that the file does not name
Subsystem of Rectum.out.p_ctg.gfa.seq.fa.len.circular.fa.137 (ParkinsonLab/ChickenGIT_modeling), a genome-scale metabolic model of an organism or community that the file does not name. It holds 10 reactions and 3 genes.

reaction | equation | compartment | EC | gene rule | PMID
10-Formyltetrahydrofolate:L-glutamate ligase (ADP-forming) | ATP + L-Glutamate + 10-Formyltetrahydrofolate -> ADP + Phosphate + H+ + 10-Formyl-THF-L-glutamate | cytosol | 6.3.2.12 | Rectum_out_p_ctg_gfa_seq_fa_len_circular_1316704_1315445 | -
2-amino-4-hydroxy-6-hydroxymethyl-7,8-dihydropteridine:4-aminobenzoate 2-amino-4-hydroxydihydropteridine-6-methenyltransferase | ABEE + 6-hydroxymethyl dihydropterin -> H2O + Dihydropteroate | cytosol | 2.5.1.15 | Rectum_out_p_ctg_gfa_seq_fa_len_circular_606492_607262 | -
7,8-dihydropteroate:L-glutamate ligase (ADP-forming) | ATP + L-Glutamate + Dihydropteroate -> ADP + Phosphate + H+ + Dihydrofolate | cytosol | 6.3.2.12 | Rectum_out_p_ctg_gfa_seq_fa_len_circular_1316704_1315445 | -
5,6,7,8-Tetrahydrofolate:NAD+ oxidoreductase | NAD + Tetrahydrofolate <-> H+ + NADH + Dihydrofolate | cytosol | 1.5.1.3, 1.5.1.4 | Rectum_out_p_ctg_gfa_seq_fa_len_circular_1379153_1377564 | -
5,6,7,8-Tetrahydrofolate:NADP+ oxidoreductase | NADP + Tetrahydrofolate <-> H+ + NADPH + Dihydrofolate | cytosol | 1.5.1.3, 1.5.1.4 | Rectum_out_p_ctg_gfa_seq_fa_len_circular_1379153_1377564 | -
Dihydrofolate:NAD+ oxidoreductase | NAD + Dihydrofolate <-> H+ + NADH + Folate | cytosol | 1.5.1.3, 1.5.1.4 | Rectum_out_p_ctg_gfa_seq_fa_len_circular_1379153_1377564 | -
Dihydrofolate:NADP+ oxidoreductase | H+ + NADPH + Folate -> NADP + Dihydrofolate | cytosol | 1.5.1.3, 1.5.1.4 | Rectum_out_p_ctg_gfa_seq_fa_len_circular_1379153_1377564 | -
5,6,7,8-tetrahydrofolate:NADP+ oxidoreductase | 2 H+ + 2 NADPH + Folate -> 2 NADP + Tetrahydrofolate | cytosol | 1.5.1.3, 1.5.1.4 | Rectum_out_p_ctg_gfa_seq_fa_len_circular_1379153_1377564 | -
5,6,7,8-Tetrahydrofolate:NAD+ oxidoreductase | 2 H+ + 2 NADH + Folate -> 2 NAD + Tetrahydrofolate | cytosol | 1.5.1.3, 1.5.1.4 | Rectum_out_p_ctg_gfa_seq_fa_len_circular_1379153_1377564 | -
2-amino-4-hydroxy-6-hydroxymethyl-7,8-dihydropteridine-diphosphate:4-aminobenzoate 2-amino-4-hydroxydihydropteridine-6-methenyltransferase | ABEE + 2-Amino-4-hydroxy-6-hydroxymethyl-7-8-dihydropteridinediphosphate -> H+ + PPi + Dihydropteroate | cytosol | 2.5.1.15 | Rectum_out_p_ctg_gfa_seq_fa_len_circular_606492_607262 | -